glucose and glucose-1-phosphate degradation in an organism or community that the file does not name
Subsystem of SRR22360817_bin.3 (ParkinsonLab/Chicken_microbiome), a genome-scale metabolic model of an organism or community that the file does not name. It holds 5 reactions and 1 gene.
The model file names no subsystems; reactions are grouped by the subsystem or pathway that their identifiers have in BiGG, VMH, KEGG or MetaCyc, so a group may be only a fragment of its pathway.

- Glucose-1-phosphate <-> D-glucose-6-phosphate in the cytosol. alpha-D-Glucose 1-phosphate 1,6-phosphomutase (EC 5.4.2.2, 2.7.5.1), encoded by k141_109011_423_1985.
- Ribose 1-phosphate <-> ribose-5-phosphate in the cytosol. D-Ribose 1,5-phosphomutase (EC 5.4.2.2, 2.7.5.1), encoded by k141_109011_423_1985.
- alpha-D-Hexose 1-phosphate <-> alpha-D-Hexose 6-phosphate in the cytosol. alpha-D-Hexose 1-phosphate 1,6-phosphomutase (EC 5.4.2.2, 2.7.5.1), encoded by k141_109011_423_1985.
- Glucose-1-phosphate <-> beta-D-Glucose 6-phosphate in the cytosol. alpha-D-glucose 1,6-phosphomutase (EC 5.4.2.2, 2.7.5.1), encoded by k141_109011_423_1985.
- Ribose 1-phosphate <-> alpha-D-Ribose 5-phosphate in the cytosol. D-Ribose 1,5-phosphomutase (EC 5.4.2.2, 2.7.5.1), encoded by k141_109011_423_1985.